Empty model structure (qLSLab/integrate): Tyrosine metabolism
Organism: Homo sapiens
4 reactions and 4 genes.
The model file names no subsystems; reactions are grouped by the subsystem or pathway that their identifiers have in BiGG, VMH, KEGG or MetaCyc, so a group may be only a fragment of its pathway.

- hppc + O2c → CO2c + hgentisc in the cytosol. HPPOR (EC 1.13.11.27), encoded by HPD.
- hgentisc + O2c → 4mlacacc + Hc in the cytosol. Homogentisateoxygen 1 2 oxidoreductase  decyclizing (EC 1.13.11.5), encoded by HGD.
- 4mlacacc → 4fumacacc in the cytosol. Maleylacetoacetate isomerase (EC 5.2.1.2), encoded by GSTZ1.
- 4fumacacc + H2Oc → acetoacetatec + fumaratec + Hc in the cytosol. Fumarylacetoacetase (EC 3.7.1.2), encoded by FAH.